AGORA2 Bifidobacterium pullorum DSM 20433: Vitamin B12 metabolism
Organism: Bifidobacterium pullorum DSM 20433
6 reactions.

1. Cobinamide adenyltransferase, EC 2.5.1.17
   ATP + Cobinamide + H+ ⇌ Adenosyl cobinamide + triphosphate(5-)  (cytosol)

2. Adenosyl cobinamide kinase, EC 2.7.1.156
   Adenosyl cobinamide + ATP → Adenosyl cobinamide phosphate + ADP + H+  (cytosol)

3. Adenosyl cobinamide phosphate guanyltransferase, EC 2.7.1.156
   Adenosyl cobinamide phosphate + GTP + H+ → Adenosine-GDP-cobinamide + Diphosphate  (cytosol)

4. Adenosylcobalamin 5-phosphate synthase, EC 3.1.3.73
   Adenosine-GDP-cobinamide + N1-(alpha-D-ribosyl)-5,6-dimethylbenzimidazole → Adenosylcobalamin + GMP + H+  (cytosol)

5. Oxygen Independent coproporphyrinogen-III oxidase, EC 1.3.99.22
   2 S-Adenosyl-L-methionine + Coproporphyrinogen III → 2 CO2 + 2 5-Deoxyadenosine + 2 L-methionine + Protoporphyrinogen IX  (cytosol)

6. alpha-ribazole 5-phosphate phosphatase, EC 3.1.3.-
   N1-(5-Phospho-alpha-D-ribosyl)-5,6-dimethylbenzimidazole + H2O → phosphate + N1-(alpha-D-ribosyl)-5,6-dimethylbenzimidazole  (cytosol)